Biosynthesis of nucleotide sugars - Sulfitobacter sp. CB2047
KEGG pathway sulb01250
Organism: Sulfitobacter sp. CB2047 (Prokaryotes > Bacteria > Alphaproteobacteria > Sulfitobacter)
Projected from a reference pathway through KEGG orthologs, so not all of it need apply to this organism.
Only part of this genome's gene assignments is listed here.
Class: Pathway map

UDP-MurNAc biosynthesis, Fru-6P => UDP-MurNAc (module M00995, complete in this genome):
1. D-Fructose 6-phosphate => D-Glucosamine 6-phosphate. L-Glutamine + D-Fructose 6-phosphate <=> L-Glutamate + D-Glucosamine 6-phosphate (R00768, EC 2.6.1.16). Catalysed by glutamine---fructose-6-phosphate transaminase (isomerizing): glmS (IV89_001471).
2. D-Glucosamine 6-phosphate => alpha-D-Glucosamine 1-phosphate. alpha-D-Glucosamine 1-phosphate <=> D-Glucosamine 6-phosphate (R02060, EC 5.4.2.10). Catalysed by phosphoglucosamine mutase: IV89_001380.
3. alpha-D-Glucosamine 1-phosphate => N-Acetyl-alpha-D-glucosamine 1-phosphate. Acetyl-CoA + alpha-D-Glucosamine 1-phosphate <=> CoA + N-Acetyl-alpha-D-glucosamine 1-phosphate (R05332, EC 2.3.1.157). Catalysed by bifunctional UDP-N-acetylglucosamine pyrophosphorylase / glucosamine-1-phosphate N-acetyltransferase: glmU (IV89_001472).
4. N-Acetyl-alpha-D-glucosamine 1-phosphate => UDP-N-acetyl-alpha-D-glucosamine. UTP + N-Acetyl-alpha-D-glucosamine 1-phosphate <=> Diphosphate + UDP-N-acetyl-alpha-D-glucosamine (R00416, EC 2.7.7.23). Catalysed by bifunctional UDP-N-acetylglucosamine pyrophosphorylase / glucosamine-1-phosphate N-acetyltransferase: glmU.
5. UDP-N-acetyl-alpha-D-glucosamine => UDP-N-acetyl-3-(1-carboxyvinyl)-D-glucosamine. Phosphoenolpyruvate + UDP-N-acetyl-alpha-D-glucosamine <=> UDP-N-acetyl-3-(1-carboxyvinyl)-D-glucosamine + Orthophosphate (R00660, EC 2.5.1.7). Catalysed by UDP-N-acetylglucosamine 1-carboxyvinyltransferase: murA (IV89_002654).
6. UDP-N-acetyl-3-(1-carboxyvinyl)-D-glucosamine => UDP-N-acetylmuramate. UDP-N-acetylmuramate + NAD+ <=> UDP-N-acetyl-3-(1-carboxyvinyl)-D-glucosamine + NADH + H+ (R03191, EC 1.3.1.98). Catalysed by UDP-N-acetylmuramate dehydrogenase: murB (IV89_001423). Alternatively: UDP-N-acetylmuramate + NADP+ <=> UDP-N-acetyl-3-(1-carboxyvinyl)-D-glucosamine + NADPH + H+ (R03192, EC 1.3.1.98). Catalysed by UDP-N-acetylmuramate dehydrogenase: murB.

dTDP-L-Rha biosynthesis, Glc-1P => dTDP-L-Rha (module M00793, complete in this genome):
1. D-Glucose 1-phosphate => dTDP-glucose. dTTP + D-Glucose 1-phosphate <=> Diphosphate + dTDP-glucose (R02328, EC 2.7.7.24). Catalysed by glucose-1-phosphate thymidylyltransferase: rfbA (IV89_003716).
2. dTDP-glucose => dTDP-4-oxo-6-deoxy-D-glucose. dTDP-glucose <=> dTDP-4-oxo-6-deoxy-D-glucose + H2O (R06513, EC 4.2.1.46). Catalysed by dTDP-glucose 4,6-dehydratase: rfbB (IV89_003718).
3. dTDP-4-oxo-6-deoxy-D-glucose <=> dTDP-4-dehydro-beta-L-rhamnose (R06514, EC 5.1.3.13). Catalysed by dTDP-4-dehydrorhamnose 3,5-epimerase: rfbC (IV89_003719).
4. dTDP-4-dehydro-beta-L-rhamnose => dTDP-L-rhamnose. dTDP-L-rhamnose + NADP+ <=> dTDP-4-dehydro-beta-L-rhamnose + NADPH + H+ (R02777, EC 1.1.1.133). Catalysed by dTDP-4-dehydrorhamnose reductase: rfbD (IV89_003717).

GDP-Man biosynthesis, Fru-6P => GDP-Man (module M01000, complete in this genome):
1. D-Fructose 6-phosphate <=> D-Mannose 6-phosphate. D-Mannose 6-phosphate <=> D-Fructose 6-phosphate (R00772, EC 5.3.1.8). Catalysed by mannose-1-phosphate guanylyltransferase / mannose-6-phosphate isomerase: IV89_000752.
2. D-Mannose 6-phosphate <=> D-Mannose 1-phosphate (R01818, EC 5.4.2.8). Catalysed by phosphomannomutase / phosphoglucomutase: IV89_000755.
3. D-Mannose 1-phosphate => GDP-mannose. GTP + D-Mannose 1-phosphate <=> Diphosphate + GDP-mannose (R00885, EC 2.7.7.13). Catalysed by mannose-1-phosphate guanylyltransferase / mannose-6-phosphate isomerase: IV89_000752.

UDP-GlcA/GalA biosynthesis, UDP-Glc => UDP-GlcA => UDP-GalA (module M00999, complete in this genome):
1. UDP-glucose => UDP-glucuronate. UDP-glucose + H2O + 2 NAD+ <=> UDP-glucuronate + 2 NADH + 2 H+ (R00286, EC 1.1.1.22). Catalysed by UDPglucose 6-dehydrogenase: IV89_000505, IV89_003689.
2. UDP-glucuronate <=> UDP-D-galacturonate (R01385, EC 5.1.3.6). Catalysed by UDP-glucuronate 4-epimerase: IV89_003690.

UDP-MurNAc biosynthesis, anhMurNAc => UDP-MurNAc (module M00996, partly present):
1. 1,6-Anhydro-N-acetyl-beta-muramate => N-Acetylmuramic acid 6-phosphate. ATP + 1,6-Anhydro-N-acetyl-beta-muramate + H2O <=> ADP + N-Acetylmuramic acid 6-phosphate (R12755, EC 2.7.1.170). Catalysed by anhydro-N-acetylmuramic acid kinase: IV89_001615.
2. N-Acetylmuramic acid 6-phosphate => N-Acetylmuramate. Reaction R11785.
3. N-Acetylmuramate => N-Acetylmuramic acid alpha-1-phosphate. N-Acetylmuramate + ATP <=> N-Acetylmuramic acid alpha-1-phosphate + ADP (R11024, EC 2.7.1.221). Catalysed by N-acetylmuramate 1-kinase: IV89_000376.
4. N-Acetylmuramic acid alpha-1-phosphate => UDP-N-acetylmuramate. N-Acetylmuramic acid alpha-1-phosphate + UTP <=> UDP-N-acetylmuramate + Diphosphate (R11025, EC 2.7.7.99). Catalysed by N-acetyl-alpha-D-muramate 1-phosphate uridylyltransferase: IV89_000375.

UDP-Glc biosynthesis, Glc => UDP-Glc (module M00549, partly present):
1. alpha-D-Glucose => alpha-D-Glucose 6-phosphate. Reaction R01786 or R02189.
2. alpha-D-Glucose 6-phosphate => D-Glucose 1-phosphate. D-Glucose 1-phosphate <=> alpha-D-Glucose 6-phosphate (R00959, EC 5.4.2.2). Catalysed by phosphomannomutase / phosphoglucomutase: IV89_000755.
3. D-Glucose 1-phosphate => UDP-glucose. UTP + D-Glucose 1-phosphate <=> Diphosphate + UDP-glucose (R00289, EC 2.7.7.9). Catalysed by UTP--glucose-1-phosphate uridylyltransferase: galU (IV89_000459).

UDP-GalNAcA biosynthesis, UDP-GlcNAc => UDP-GalNAcA (module M01036, partly present):
1. UDP-N-acetyl-alpha-D-glucosamine => UDP-N-acetyl-2-amino-2-deoxy-D-glucuronate. UDP-N-acetyl-alpha-D-glucosamine + 2 NAD+ + H2O <=> UDP-N-acetyl-2-amino-2-deoxy-D-glucuronate + 2 NADH + 2 H+ (R00421, EC 1.1.1.136). Catalysed by UDP-N-acetyl-D-glucosamine/UDP-N-acetyl-D-galactosamine dehydrogenase: tviB (IV89_003704).
2. UDP-N-acetyl-2-amino-2-deoxy-D-glucuronate <=> UDP-N-acetyl-D-galactosaminuronic acid. Reaction R08706.
3. From the substrate of step 1: UDP-N-acetyl-alpha-D-glucosamine <=> UDP-N-acetyl-D-galactosamine. Reaction R00418.
4. UDP-N-acetyl-D-galactosamine => UDP-N-acetyl-D-galactosaminuronic acid. UDP-N-acetyl-D-galactosamine + 2 NAD+ + H2O <=> UDP-N-acetyl-D-galactosaminuronic acid + 2 NADH + 2 H+ (R06894, EC 1.1.1.-). Catalysed by UDP-N-acetyl-D-glucosamine/UDP-N-acetyl-D-galactosamine dehydrogenase: tviB.

Further reactions:
* GDP-mannose => GDP-4-dehydro-6-deoxy-D-mannose. GDP-mannose <=> GDP-4-dehydro-6-deoxy-D-mannose + H2O (R00888, EC 4.2.1.47). Catalysed by GDPmannose 4,6-dehydratase: gmd (IV89_000754).
* D-Arabinose 5-phosphate => 3-Deoxy-D-manno-octulosonate 8-phosphate. 3-Deoxy-D-manno-octulosonate 8-phosphate + Orthophosphate <=> Phosphoenolpyruvate + D-Arabinose 5-phosphate + H2O (R03254, EC 2.5.1.55). Catalysed by 2-dehydro-3-deoxyphosphooctonate aldolase (KDO 8-P synthase): kdsA (IV89_001136).
* UDP-2-acetamido-2,6-dideoxy-beta-L-talose <=> UDP-N-acetyl-beta-L-fucosamine (R10676, EC 5.1.3.28). Catalysed by UDP-N-acetyl-L-fucosamine synthase: wecB (IV89_003701).
* UDP-glucose <=> UDP-alpha-D-galactose (R00291, EC 5.1.3.2). Catalysed by UDP-glucose 4-epimerase: galE (IV89_000460).
* alpha-D-Glucose 6-phosphate <=> D-Fructose 6-phosphate (R13199, EC 5.3.1.9). Catalysed by glucose-6-phosphate isomerase: pgi (IV89_001644).
* N-Acetyl-D-glucosamine => N-Acetyl-alpha-D-glucosamine 1-phosphate. N-Acetyl-D-glucosamine + ATP <=> N-Acetyl-alpha-D-glucosamine 1-phosphate + ADP (R08968, EC 2.7.1.162, 2.7.1.-). Catalysed by N-acetylmuramate 1-kinase: IV89_000376.
* D-Fructose => D-Fructose 6-phosphate. ATP + D-Fructose <=> ADP + D-Fructose 6-phosphate (R00760, EC 2.7.1.4). Catalysed by fructokinase: IV89_001873.

Modules complete in this genome:
* dTDP-L-Rha biosynthesis, Glc-1P => dTDP-L-Rha (M00793)
* UDP-GlcNAc biosynthesis, prokaryotes, Fru-6P => UDP-GlcNAc (M00909)
* UDP-MurNAc biosynthesis, Fru-6P => UDP-MurNAc (M00995)
* UDP-GlcA/GalA biosynthesis, UDP-Glc => UDP-GlcA => UDP-GalA (M00999)
* GDP-Man biosynthesis, Fru-6P => GDP-Man (M01000)
